BiGGr 562_13775: Cell Envelope Biosynthesis
Organism: Escherichia coli (genome 562.13775)
138 reactions and 54 genes.
The model file names no subsystems; reactions are grouped by the subsystem or pathway that their identifiers have in BiGG, VMH, KEGG or MetaCyc, so a group may be only a fragment of its pathway.

1. phosphoglucosamine mutase (PGAMT), EC 5.4.2.10
   alpha-D-glucosamine 1-phosphate(1-) <=> alpha-D-glucosamine 6-phosphate(1-)  (cytosol)
   Genes: MHMAGNFE_01820

2. glutamate racemase (GLUR), EC 5.1.1.3
   D-glutamate(1-) <=> L-glutamate(1-)  (cytosol)
   Genes: MHMAGNFE_02679

3. DTDP-4-amino-4,6-dideoxy-D-glucose transaminase (__Ecoli_panGEMs__TDPAGTA)
   dTDP-4-dehydro-6-deoxy-alpha-D-glucose(2-) + L-glutamate(1-) => DTDP-4-amino-4,6-dideoxy-D-galactose + 2-oxoglutarate(2-)  (cytosol)
   Genes: MHMAGNFE_02453

4. DTDP-4-amino-4,6-dideoxy-D-glucose acetyltransferase (__Ecoli_panGEMs__TDPADGAT)
   DTDP-4-amino-4,6-dideoxy-D-galactose + acetyl-CoA(4-) => DTDP-4-acetamido-4,6-dideoxy-D-galactose + coenzyme A(4-) + hydron  (cytosol)
   Genes: MHMAGNFE_02452

5. DTDP-N-4-acetamido-4,6-dideoxy-D-galactose transferase (__Ecoli_panGEMs__AADDGT)
   DTDP-4-acetamido-4,6-dideoxy-D-galactose + beta-D-ManNAcA-(1->4)-alpha-D-GlcNAc-1-diphospho-ditrans,polycis-undecaprenol(3-) => dTDP(3-) + hydron + alpha-D-FucNAc4-(1->4)-beta-D-ManNAcA-(1->4)-D-GlcNAc-undecaprenyl diphosphate(3-)  (cytosol)
   Genes: MHMAGNFE_02455

6. UDP-N-acetylglucosamine diphosphorylase (UAGDP), EC 2.7.7.23
   N-acetyl-alpha-D-glucosamine 1-phosphate(2-) + hydron + UTP(4-) => diphosphate(3-) + UDP-N-acetyl-alpha-D-glucosamine(2-)  (cytosol)
   Genes: MHMAGNFE_02395

7. UDP-N-acetylglucosamine 1-carboxyvinyltransferase (UAGCVT_1)
   phosphonatoenolpyruvate + UDP-N-acetyl-alpha-D-glucosamine(2-) => hydrogenphosphate + UDP-N-acetyl-3-O-(1-carboxylatovinyl)-alpha-D-glucosamine(3-)  (cytosol)
   Genes: MHMAGNFE_01833

8. UDP-N-acetylenolpyruvoylglucosamine reductase (UAPGR), EC 1.3.1.98
   hydron + NADPH(4-) + UDP-N-acetyl-3-O-(1-carboxylatovinyl)-alpha-D-glucosamine(3-) => NADP(3-) + UDP-N-acetyl-alpha-D-muramate(3-)  (cytosol)
   Genes: MHMAGNFE_02685

9. 3-oxoacyl-[acyl-carrier-protein] reductase (n-C12:0) (__Ecoli_panGEMs__3OAR120)
   3-Oxododecanoyl-[acyl-carrier protein] + hydron + NADPH(4-) <=> (R)-3-Hydroxydodecanoyl-[acyl-carrier protein] + NADP(3-)  (cytosol)
   Genes: MHMAGNFE_04216

10. 3-hydroxyacyl-[acyl-carrier-protein] dehydratase (n-C12:0) (__Ecoli_panGEMs__3HAD120)
   (R)-3-Hydroxydodecanoyl-[acyl-carrier protein] => Trans-Dodec-2-enoyl-[acyl-carrier protein] + water  (cytosol)
   Genes: MHMAGNFE_03276 or MHMAGNFE_04081

11. Enoyl-[acyl-carrier-protein] reductase (NADPH) (n-C12:0) (__Ecoli_panGEMs__EAR120y)
   Trans-Dodec-2-enoyl-[acyl-carrier protein] + hydron + NADPH(4-) => Dodecanoyl-ACP (n-C12:0ACP) + NADP(3-)  (cytosol)
   Genes: MHMAGNFE_04392

12. 3-oxoacyl-[acyl-carrier-protein] synthase (n-C14:0) (__Ecoli_panGEMs__3OAS140)
   Dodecanoyl-ACP (n-C12:0ACP) + Malonyl-[acyl-carrier protein] + hydron => 3-Oxotetradecanoyl-[acyl-carrier protein] + Acyl carrier protein + carbon dioxide  (cytosol)
   Genes: MHMAGNFE_00860 or MHMAGNFE_04218

13. 3-oxoacyl-[acyl-carrier-protein] reductase (n-C14:0) (__Ecoli_panGEMs__3OAR140)
   3-Oxotetradecanoyl-[acyl-carrier protein] + hydron + NADPH(4-) <=> (R)-3-Hydroxytetradecanoyl-[acyl-carrier protein] + NADP(3-)  (cytosol)
   Genes: MHMAGNFE_04216

14. 3-hydroxyacyl-[acyl-carrier-protein] dehydratase (n-C14:0) (__Ecoli_panGEMs__3HAD140)
   (R)-3-Hydroxytetradecanoyl-[acyl-carrier protein] => Trans-Tetradec-2-enoyl-[acyl-carrier protein] + water  (cytosol)
   Genes: MHMAGNFE_04081 or MHMAGNFE_03276

15. Enoyl-[acyl-carrier-protein] reductase (NADH) (n-C14:0) (__Ecoli_panGEMs__EAR140x)
   Trans-Tetradec-2-enoyl-[acyl-carrier protein] + hydron + NADH(2-) => Myristoyl-ACP (n-C14:0ACP) + NAD(1-)  (cytosol)
   Genes: MHMAGNFE_04392

16. 3-oxoacyl-[acyl-carrier-protein] synthase (n-C16:0) (__Ecoli_panGEMs__3OAS160)
   Malonyl-[acyl-carrier protein] + Myristoyl-ACP (n-C14:0ACP) + hydron => 3-Oxohexadecanoyl-[acyl-carrier protein] + Acyl carrier protein + carbon dioxide  (cytosol)
   Genes: MHMAGNFE_00860 or MHMAGNFE_04218

17. 3-oxoacyl-[acyl-carrier-protein] reductase (n-C16:0) (__Ecoli_panGEMs__3OAR160)
   3-Oxohexadecanoyl-[acyl-carrier protein] + hydron + NADPH(4-) <=> R-3-hydroxypalmitoyl-[acyl-carrier protein] + NADP(3-)  (cytosol)
   Genes: MHMAGNFE_04216

18. 3-hydroxyacyl-[acyl-carrier-protein] dehydratase (n-C16:0) (__Ecoli_panGEMs__3HAD160)
   R-3-hydroxypalmitoyl-[acyl-carrier protein] => Trans-Hexadec-2-enoyl-[acyl-carrier protein] + water  (cytosol)
   Genes: MHMAGNFE_04081 or MHMAGNFE_03276

19. Enoyl-[acyl-carrier-protein] reductase (NADPH) (n-C16:0) (__Ecoli_panGEMs__EAR160y)
   Trans-Hexadec-2-enoyl-[acyl-carrier protein] + hydron + NADPH(4-) => Palmitoyl-ACP (n-C16:0ACP) + NADP(3-)  (cytosol)
   Genes: MHMAGNFE_04392

20. 3-oxoacyl-[acyl-carrier-protein] synthase (n-C18:0) (__Ecoli_panGEMs__3OAS180)
   Malonyl-[acyl-carrier protein] + Palmitoyl-ACP (n-C16:0ACP) + hydron => 3-Oxooctadecanoyl-[acyl-carrier protein] + Acyl carrier protein + carbon dioxide  (cytosol)
   Genes: MHMAGNFE_04218 or MHMAGNFE_00860

21. 3-oxoacyl-[acyl-carrier-protein] reductase (n-C18:0) (__Ecoli_panGEMs__3OAR180)
   3-Oxooctadecanoyl-[acyl-carrier protein] + hydron + NADPH(4-) <=> (R)-3-Hydroxyoctadecanoyl-[acyl-carrier protein] + NADP(3-)  (cytosol)
   Genes: MHMAGNFE_04216

22. 3-hydroxyacyl-[acyl-carrier-protein] dehydratase (n-C18:0) (__Ecoli_panGEMs__3HAD180)
   (R)-3-Hydroxyoctadecanoyl-[acyl-carrier protein] => Trans-octadec-2-enoyl-[acyl-carrier protein] + water  (cytosol)
   Genes: MHMAGNFE_04081 or MHMAGNFE_03276

23. Enoyl-[acyl-carrier-protein] reductase (NADH) (n-C18:0) (__Ecoli_panGEMs__EAR180x)
   Trans-octadec-2-enoyl-[acyl-carrier protein] + hydron + NADH(2-) => Octadecanoyl-ACP (n-C18:0ACP) + NAD(1-)  (cytosol)
   Genes: MHMAGNFE_04392

24. UDPglucose 6-dehydrogenase (UDPGD), EC 1.1.1.22
   water + 2 NAD(1-) + UDP-alpha-D-glucose(2-) => 3 hydron + 2 NADH(2-) + UDP-alpha-D-glucuronate(3-)  (cytosol)
   Genes: MHMAGNFE_00584

25. GDP-4-oxo-L-fucose reductase (GOFUCR), EC 1.1.1.271
   GDP-4-dehydro-6-deoxy-alpha-D-mannose(2-) + hydron + NADPH(4-) => GDP-beta-L-fucose(2-) + NADP(3-)  (cytosol)
   Genes: MHMAGNFE_00608

26. 3-oxoacyl-[acyl-carrier-protein] reductase (n-C6:0) (__Ecoli_panGEMs__3OAR60)
   3-Oxohexanoyl-[acyl-carrier protein] + hydron + NADPH(4-) <=> (R)-3-Hydroxyhexanoyl-[acyl-carrier protein] + NADP(3-)  (cytosol)
   Genes: MHMAGNFE_04216

27. 3-hydroxyacyl-[acyl-carrier-protein] dehydratase (n-C6:0) (__Ecoli_panGEMs__3HAD60)
   (R)-3-Hydroxyhexanoyl-[acyl-carrier protein] => Trans-Hex-2-enoyl-[acyl-carrier protein] + water  (cytosol)
   Genes: MHMAGNFE_04081 or MHMAGNFE_03276

28. Enoyl-[acyl-carrier-protein] reductase (NADPH) (n-C6:0) (__Ecoli_panGEMs__EAR60y)
   Trans-Hex-2-enoyl-[acyl-carrier protein] + hydron + NADPH(4-) => Hexanoyl-ACP (n-C6:0ACP) + NADP(3-)  (cytosol)
   Genes: MHMAGNFE_04392

29. 3-oxoacyl-[acyl-carrier-protein] synthase (n-C8:0) (__Ecoli_panGEMs__3OAS80)
   Hexanoyl-ACP (n-C6:0ACP) + Malonyl-[acyl-carrier protein] + hydron => 3-Oxooctanoyl-[acyl-carrier protein] + Acyl carrier protein + carbon dioxide  (cytosol)
   Genes: MHMAGNFE_00860 or MHMAGNFE_04218

30. 3-oxoacyl-[acyl-carrier-protein] reductase (n-C8:0) (__Ecoli_panGEMs__3OAR80)
   3-Oxooctanoyl-[acyl-carrier protein] + hydron + NADPH(4-) <=> (R)-3-Hydroxyoctanoyl-[acyl-carrier protein] + NADP(3-)  (cytosol)
   Genes: MHMAGNFE_04216

31. 3-hydroxyacyl-[acyl-carrier-protein] dehydratase (n-C8:0) (__Ecoli_panGEMs__3HAD80)
   (R)-3-Hydroxyoctanoyl-[acyl-carrier protein] => Trans-Oct-2-enoyl-[acyl-carrier protein] + water  (cytosol)
   Genes: MHMAGNFE_04081 or MHMAGNFE_03276

32. Enoyl-[acyl-carrier-protein] reductase (NADPH) (n-C8:0) (__Ecoli_panGEMs__EAR80y)
   Trans-Oct-2-enoyl-[acyl-carrier protein] + hydron + NADPH(4-) => Octanoyl-ACP (n-C8:0ACP) + NADP(3-)  (cytosol)
   Genes: MHMAGNFE_04392

33. 3-oxoacyl-[acyl-carrier-protein] synthase (n-C10:0) (__Ecoli_panGEMs__3OAS100)
   Malonyl-[acyl-carrier protein] + Octanoyl-ACP (n-C8:0ACP) + hydron => 3-Oxodecanoyl-[acyl-carrier protein] + Acyl carrier protein + carbon dioxide  (cytosol)
   Genes: MHMAGNFE_00860 or MHMAGNFE_04218

34. 3-oxoacyl-[acyl-carrier-protein] reductase (n-C10:0) (__Ecoli_panGEMs__3OAR100)
   3-Oxodecanoyl-[acyl-carrier protein] + hydron + NADPH(4-) <=> (R)-3-Hydroxydecanoyl-[acyl-carrier protein] + NADP(3-)  (cytosol)
   Genes: MHMAGNFE_04216

35. 3-hydroxyacyl-[acyl-carrier-protein] dehydratase (n-C10:0) (__Ecoli_panGEMs__3HAD100)
   (R)-3-Hydroxydecanoyl-[acyl-carrier protein] => Trans-Dec-2-enoyl-[acyl-carrier protein] + water  (cytosol)
   Genes: MHMAGNFE_04081 or MHMAGNFE_03276

36. Trans-2-decenoyl-ACP isomerase (__Ecoli_panGEMs__T2DECAI)
   Trans-Dec-2-enoyl-[acyl-carrier protein] <=> Cis-dec-3-enoyl-[acyl-carrier protein] (n-C10:1)  (cytosol)
   Genes: MHMAGNFE_04081

37. 3-oxoacyl-[acyl-carrier-protein] synthase (n-C12:1) (__Ecoli_panGEMs__3OAS121)
   Cis-dec-3-enoyl-[acyl-carrier protein] (n-C10:1) + Malonyl-[acyl-carrier protein] + hydron => 3-oxo-cis-dodec-5-enoyl-[acyl-carrier protein] + Acyl carrier protein + carbon dioxide  (cytosol)
   Genes: MHMAGNFE_00860

38. 3-oxoacyl-[acyl-carrier-protein] reductase (n-C12:1) (__Ecoli_panGEMs__3OAR121)
   3-oxo-cis-dodec-5-enoyl-[acyl-carrier protein] + hydron + NADPH(4-) => (R)-3-hydroxy-cis-dodec-5-enoyl-[acyl-carrier protein] + NADP(3-)  (cytosol)
   Genes: MHMAGNFE_04216

39. 3-hydroxyacyl-[acyl-carrier-protein] dehydratase (n-C12:1) (__Ecoli_panGEMs__3HAD121)
   (R)-3-hydroxy-cis-dodec-5-enoyl-[acyl-carrier protein] => Trans-3-cis-5-dodecenoyl-[acyl-carrier protein] + water  (cytosol)
   Genes: MHMAGNFE_04081 or MHMAGNFE_03276

40. Enoyl-[acyl-carrier-protein] reductase (NADPH) (n-C12:1) (__Ecoli_panGEMs__EAR121y)
   Trans-3-cis-5-dodecenoyl-[acyl-carrier protein] + hydron + NADPH(4-) => Cis-dodec-5-enoyl-[acyl-carrier protein] (n-C12:1) + NADP(3-)  (cytosol)
   Genes: MHMAGNFE_04392

41. 3-oxoacyl-[acyl-carrier-protein] synthase (n-C14:1) (__Ecoli_panGEMs__3OAS141)
   Cis-dodec-5-enoyl-[acyl-carrier protein] (n-C12:1) + Malonyl-[acyl-carrier protein] + hydron => 3-oxo-cis-myristol-7-eoyl-[acyl-carrier protein] + Acyl carrier protein + carbon dioxide  (cytosol)
   Genes: MHMAGNFE_00860

42. 3-oxoacyl-[acyl-carrier-protein] reductase (n-C14:1) (__Ecoli_panGEMs__3OAR141)
   3-oxo-cis-myristol-7-eoyl-[acyl-carrier protein] + hydron + NADPH(4-) => (R)-3-hydroxy-cis-myristol-7-eoyl-[acyl-carrier protein] + NADP(3-)  (cytosol)
   Genes: MHMAGNFE_04216

43. 3-hydroxyacyl-[acyl-carrier-protein] dehydratase (n-C14:1) (__Ecoli_panGEMs__3HAD141)
   (R)-3-hydroxy-cis-myristol-7-eoyl-[acyl-carrier protein] => Trans-3-cis-7-myristoleoyl-[acyl-carrier protein] + water  (cytosol)
   Genes: MHMAGNFE_04081 or MHMAGNFE_03276

44. Enoyl-[acyl-carrier-protein] reductase (NADPH) (n-C14:1) (__Ecoli_panGEMs__EAR141y)
   Trans-3-cis-7-myristoleoyl-[acyl-carrier protein] + hydron + NADPH(4-) => Cis-tetradec-7-enoyl-[acyl-carrier protein] (n-C14:1) + NADP(3-)  (cytosol)
   Genes: MHMAGNFE_04392

45. 3-oxoacyl-[acyl-carrier-protein] synthase (n-C16:1) (__Ecoli_panGEMs__3OAS161)
   Malonyl-[acyl-carrier protein] + Cis-tetradec-7-enoyl-[acyl-carrier protein] (n-C14:1) + hydron => 3-oxo-cis-palm-9-eoyl-[acyl-carrier protein] + Acyl carrier protein + carbon dioxide  (cytosol)
   Genes: MHMAGNFE_00860

46. 3-oxoacyl-[acyl-carrier-protein] reductase (n-C16:1) (__Ecoli_panGEMs__3OAR161)
   3-oxo-cis-palm-9-eoyl-[acyl-carrier protein] + hydron + NADPH(4-) => (R)-3-hydroxy-cis-palm-9-eoyl-[acyl-carrier protein] + NADP(3-)  (cytosol)
   Genes: MHMAGNFE_04216

47. 3-hydroxyacyl-[acyl-carrier-protein] dehydratase (n-C16:1) (__Ecoli_panGEMs__3HAD161)
   (R)-3-hydroxy-cis-palm-9-eoyl-[acyl-carrier protein] => Trans-3-cis-9-palmitoleoyl-[acyl-carrier protein] + water  (cytosol)
   Genes: MHMAGNFE_04081 or MHMAGNFE_03276

48. Enoyl-[acyl-carrier-protein] reductase (NADH) (n-C16:1) (__Ecoli_panGEMs__EAR161x)
   Trans-3-cis-9-palmitoleoyl-[acyl-carrier protein] + hydron + NADH(2-) => Cis-hexadec-9-enoyl-[acyl-carrier protein] (n-C16:1) + NAD(1-)  (cytosol)
   Genes: MHMAGNFE_04392

49. 3-oxoacyl-[acyl-carrier-protein] synthase (n-C18:1) (__Ecoli_panGEMs__3OAS181)
   Cis-hexadec-9-enoyl-[acyl-carrier protein] (n-C16:1) + Malonyl-[acyl-carrier protein] + hydron => 3-oxo-cis-vacc-11-enoyl-[acyl-carrier protein] + Acyl carrier protein + carbon dioxide  (cytosol)
   Genes: MHMAGNFE_04218

50. 3-oxoacyl-[acyl-carrier-protein] reductase (n-C18:1) (__Ecoli_panGEMs__3OAR181)
   3-oxo-cis-vacc-11-enoyl-[acyl-carrier protein] + hydron + NADPH(4-) => (R)-3-hydroxy-cis-vacc-11-enoyl-[acyl-carrier protein] + NADP(3-)  (cytosol)
   Genes: MHMAGNFE_04216

51. 3-hydroxyacyl-[acyl-carrier-protein] dehydratase (n-C18:1) (__Ecoli_panGEMs__3HAD181)
   (R)-3-hydroxy-cis-vacc-11-enoyl-[acyl-carrier protein] => Trans-3-cis-11-vacceoyl-[acyl-carrier protein] + water  (cytosol)
   Genes: MHMAGNFE_04081 or MHMAGNFE_03276

52. Enoyl-[acyl-carrier-protein] reductase (NADH) (n-C18:1) (__Ecoli_panGEMs__EAR181x)
   Trans-3-cis-11-vacceoyl-[acyl-carrier protein] + hydron + NADH(2-) => Cis-octadec-11-enoyl-[acyl-carrier protein] (n-C18:1) + NAD(1-)  (cytosol)
   Genes: MHMAGNFE_04392

53. UDP-N-acetyl-D-mannosamine oxidoreductase (UACMAMO), EC 1.1.1.336
   water + 2 NAD(1-) + UDP-N-acetyl-alpha-D-mannosamine(2-) => 3 hydron + 2 NADH(2-) + UDP-N-acetyl-alpha-D-mannosaminouronate(3-)  (cytosol)
   Genes: MHMAGNFE_02449

54. glucose-1-phosphate thymidylyltransferase (G1PTT), EC 2.7.7.24
   dTTP(4-) + D-glucopyranose 1-phosphate(2-) + hydron => dTDP-alpha-D-glucose(2-) + diphosphate(3-)  (cytosol)
   Genes: MHMAGNFE_02451

55. dTDPglucose 4,6-dehydratase (TDPGDH), EC 4.2.1.46
   dTDP-alpha-D-glucose(2-) => dTDP-4-dehydro-6-deoxy-alpha-D-glucose(2-) + water  (cytosol)
   Genes: MHMAGNFE_02450

56. dTDP-4-dehydrorhamnose 3,5-epimerase (TDPDRE), EC 5.1.3.13
   dTDP-4-dehydro-6-deoxy-alpha-D-glucose(2-) => dTDP-4-dehydro-beta-L-rhamnose(2-)  (cytosol)
   Genes: GAP

57. dTDP-4-dehydrorhamnose reductase (TDPDRR), EC 1.1.1.133
   dTDP-4-dehydro-beta-L-rhamnose(2-) + hydron + NADPH(4-) => dTDP-6-deoxy-beta-L-mannose(2-) + NADP(3-)  (cytosol)
   Genes: GAP

58. 3-oxoacyl-[acyl-carrier-protein] reductase (n-C4:0) (__Ecoli_panGEMs__3OAR40)
   Acetoacetyl-ACP + hydron + NADPH(4-) <=> (3R)-3-Hydroxyacyl-[acyl-carrier protein] + NADP(3-)  (cytosol)
   Genes: MHMAGNFE_04216

59. 3-hydroxyacyl-[acyl-carrier-protein] dehydratase (n-C4:0) (__Ecoli_panGEMs__3HAD40)
   (3R)-3-Hydroxyacyl-[acyl-carrier protein] => But-2-enoyl-[acyl-carrier protein] + water  (cytosol)
   Genes: MHMAGNFE_04081 or MHMAGNFE_03276

60. Enoyl-[acyl-carrier-protein] reductase (NADPH) (n-C4:0) (__Ecoli_panGEMs__EAR40y)
   But-2-enoyl-[acyl-carrier protein] + hydron + NADPH(4-) => Butyryl-ACP (n-C4:0ACP) + NADP(3-)  (cytosol)
   Genes: MHMAGNFE_04392

61. 3-oxoacyl-[acyl-carrier-protein] synthase (n-C6:0) (__Ecoli_panGEMs__3OAS60)
   Butyryl-ACP (n-C4:0ACP) + Malonyl-[acyl-carrier protein] + hydron => 3-Oxohexanoyl-[acyl-carrier protein] + Acyl carrier protein + carbon dioxide  (cytosol)
   Genes: MHMAGNFE_04218 or MHMAGNFE_00860

62. Acyl-[acyl-carrier-protein] synthetase (n-C14:0) (__Ecoli_panGEMs__AACPS1)
   Acyl carrier protein + ATP(4-) + tetradecanoate => Myristoyl-ACP (n-C14:0ACP) + adenosine 5'-monophosphate(2-) + diphosphate(3-)  (cytosol)
   Genes: MHMAGNFE_04217 and MHMAGNFE_01459

63. Fatty-acyl-ACP hydrolase (__Ecoli_panGEMs__FA140ACPHi)
   Myristoyl-ACP (n-C14:0ACP) + water => Acyl carrier protein + hydron + tetradecanoate  (cytosol)
   Genes: MHMAGNFE_03501

64. Acyl-[acyl-carrier-protein] synthetase  (n-C14:1) (__Ecoli_panGEMs__AACPS2)
   Acyl carrier protein + ATP(4-) + myristoleate => Cis-tetradec-7-enoyl-[acyl-carrier protein] (n-C14:1) + adenosine 5'-monophosphate(2-) + diphosphate(3-)  (cytosol)
   Genes: MHMAGNFE_04217 and MHMAGNFE_01459

65. Fatty-acyl-ACP hydrolase (__Ecoli_panGEMs__FA141ACPHi)
   Cis-tetradec-7-enoyl-[acyl-carrier protein] (n-C14:1) + water => Acyl carrier protein + hydron + myristoleate  (cytosol)
   Genes: MHMAGNFE_03501

66. Acyl-[acyl-carrier-protein] synthetase  (n-C16:0) (__Ecoli_panGEMs__AACPS3)
   Acyl carrier protein + ATP(4-) + hexadecanoate => Palmitoyl-ACP (n-C16:0ACP) + adenosine 5'-monophosphate(2-) + diphosphate(3-)  (cytosol)
   Genes: MHMAGNFE_04217 and MHMAGNFE_01459

67. Fatty-acyl-ACP hydrolase (__Ecoli_panGEMs__FA160ACPHi)
   Palmitoyl-ACP (n-C16:0ACP) + water => Acyl carrier protein + hydron + hexadecanoate  (cytosol)
   Genes: MHMAGNFE_03501

68. Acyl-[acyl-carrier-protein] synthetase  (n-C16:1) (__Ecoli_panGEMs__AACPS4)
   Acyl carrier protein + ATP(4-) + palmitoleate => Cis-hexadec-9-enoyl-[acyl-carrier protein] (n-C16:1) + adenosine 5'-monophosphate(2-) + diphosphate(3-)  (cytosol)
   Genes: MHMAGNFE_01459 and MHMAGNFE_04217

69. Fatty-acyl-ACP hydrolase (__Ecoli_panGEMs__FA161ACPHi)
   Cis-hexadec-9-enoyl-[acyl-carrier protein] (n-C16:1) + water => Acyl carrier protein + hydron + palmitoleate  (cytosol)
   Genes: MHMAGNFE_03501

70. Acyl-[acyl-carrier-protein] synthetase  (n-C18:1) (__Ecoli_panGEMs__AACPS5)
   Acyl carrier protein + ATP(4-) + oleate => Cis-octadec-11-enoyl-[acyl-carrier protein] (n-C18:1) + adenosine 5'-monophosphate(2-) + diphosphate(3-)  (cytosol)
   Genes: MHMAGNFE_04217 and MHMAGNFE_01459

71. Acyl-[acyl-carrier-protein] synthetase  (n-C10:0) (__Ecoli_panGEMs__AACPS8)
   Acyl carrier protein + ATP(4-) + decanoate => Decanoyl-ACP (n-C10:0ACP) + adenosine 5'-monophosphate(2-) + diphosphate(3-)  (cytosol)
   Genes: MHMAGNFE_04217 and MHMAGNFE_01459

72. 3-oxoacyl-[acyl-carrier-protein] synthase (n-C12:0) (__Ecoli_panGEMs__3OAS120)
   Decanoyl-ACP (n-C10:0ACP) + Malonyl-[acyl-carrier protein] + hydron => 3-Oxododecanoyl-[acyl-carrier protein] + Acyl carrier protein + carbon dioxide  (cytosol)
   Genes: MHMAGNFE_04218 or MHMAGNFE_00860

73. Acyl-[acyl-carrier-protein] synthetase  (n-C8:0) (__Ecoli_panGEMs__AACPS9)
   Acyl carrier protein + ATP(4-) + octanoate => Octanoyl-ACP (n-C8:0ACP) + adenosine 5'-monophosphate(2-) + diphosphate(3-)  (cytosol)
   Genes: MHMAGNFE_04217 and MHMAGNFE_01459

74. Fatty-acyl-ACP hydrolase (__Ecoli_panGEMs__FA80ACPHi)
   Octanoyl-ACP (n-C8:0ACP) + water => Acyl carrier protein + hydron + octanoate  (cytosol)
   Genes: MHMAGNFE_03501

75. Acyl-[acyl-carrier-protein] synthetase  (n-C18:0) (__Ecoli_panGEMs__AACPS6)
   Acyl carrier protein + ATP(4-) + octadecanoate => Octadecanoyl-ACP (n-C18:0ACP) + adenosine 5'-monophosphate(2-) + diphosphate(3-)  (cytosol)
   Genes: MHMAGNFE_04217 and MHMAGNFE_01459

76. Acyl-[acyl-carrier-protein] synthetase  (n-C12:0) (__Ecoli_panGEMs__AACPS7)
   Acyl carrier protein + ATP(4-) + dodecanoate => Dodecanoyl-ACP (n-C12:0ACP) + adenosine 5'-monophosphate(2-) + diphosphate(3-)  (cytosol)
   Genes: MHMAGNFE_04217 and MHMAGNFE_01459

77. Fatty-acyl-ACP hydrolase (__Ecoli_panGEMs__FA120ACPHi)
   Dodecanoyl-ACP (n-C12:0ACP) + water => Acyl carrier protein + dodecanoate + hydron  (cytosol)
   Genes: MHMAGNFE_03501

78. UTP-glucose-1-phosphate uridylyltransferase (irreversible) (GALUi), EC 2.7.7.64, 2.7.7.9
   D-glucopyranose 1-phosphate(2-) + hydron + UTP(4-) => diphosphate(3-) + UDP-alpha-D-glucose(2-)  (cytosol)
   Genes: MHMAGNFE_00598

79. undecaprenyl-phosphate glucose phosphotransferase (UDPGPT)
   ditrans,polycis-undecaprenyl phosphate(2-) + UDP-alpha-D-glucose(2-) <=> alpha-D-glucosyl ditrans,polycis-undecaprenyl diphosphate(2-) + uridine 5'-monophosphate(2-)  (cytosol)
   Genes: MHMAGNFE_00603

80. mannose-1-phosphate guanylyltransferase (GDP) (MAN1PT2), EC 2.7.7.22
   GDP(3-) + hydron + alpha-D-mannose 1-phosphate(2-) => GDP-alpha-D-mannose(2-) + hydrogenphosphate  (cytosol)
   Genes: MHMAGNFE_00588

81. GDP-D-mannose dehydratase (__Ecoli_panGEMs__GMAND)
   GDP-alpha-D-mannose(2-) => Ecoli_panGEMs__gdpofuc_DUP1 + water  (cytosol)
   Genes: MHMAGNFE_00591

82. GDP-4-dehydro-6-deoxy-D-mannose epimerase (__Ecoli_panGEMs__GDMANE)
   Ecoli_panGEMs__gdpofuc_DUP1 => GDP-4-dehydro-6-deoxy-alpha-D-mannose(2-)  (cytosol)
   Genes: MHMAGNFE_00608

83. GDP-mannose mannosyl hydrolase (GDPMNH)
   GDP-alpha-D-mannose(2-) + water => GDP(3-) + hydron + D-mannopyranose  (cytosol)
   Genes: MHMAGNFE_00607

84. D-alanine-D-alanine ligase (reversible) (ALAALAr), EC 6.3.2.4
   2 D-alanine + ATP(4-) <=> ADP(3-) + D-alanyl-D-alanine zwitterion + hydron + hydrogenphosphate  (cytosol)
   Genes: MHMAGNFE_03479 or MHMAGNFE_03191

85. UDP-N-acetylmuramoyl-L-alanyl-D-glutamyl-meso-2,6-diaminopimeloyl-D-alanyl-D-alanine synthetase (UGMDDS), EC 6.3.2.10
   D-alanyl-D-alanine zwitterion + ATP(4-) + UDP-N-acetyl-alpha-D-muramoyl-L-alanyl-D-gamma-glutamyl-meso-2,6-diaminoheptanedioate(4-) => ADP(3-) + hydron + hydrogenphosphate + UDP-N-acetylmuramoyl-L-alanyl-gamma-D-glutamyl-meso-2,6-diaminopimeloyl-D-alanyl-D-alaninate(4-)  (cytosol)
   Genes: MHMAGNFE_03185

86. Enoyl-[acyl-carrier-protein] reductase (NADH) (n-C14:1) (__Ecoli_panGEMs__EAR141x)
   Trans-3-cis-7-myristoleoyl-[acyl-carrier protein] + hydron + NADH(2-) => Cis-tetradec-7-enoyl-[acyl-carrier protein] (n-C14:1) + NAD(1-)  (cytosol)
   Genes: MHMAGNFE_04392

87. Enoyl-[acyl-carrier-protein] reductase (NADPH) (n-C18:1) (__Ecoli_panGEMs__EAR181y)
   Trans-3-cis-11-vacceoyl-[acyl-carrier protein] + hydron + NADPH(4-) => Cis-octadec-11-enoyl-[acyl-carrier protein] (n-C18:1) + NADP(3-)  (cytosol)
   Genes: MHMAGNFE_04392

88. Enoyl-[acyl-carrier-protein] reductase (NADPH) (n-C18:0) (__Ecoli_panGEMs__EAR180y)
   Trans-octadec-2-enoyl-[acyl-carrier protein] + hydron + NADPH(4-) => Octadecanoyl-ACP (n-C18:0ACP) + NADP(3-)  (cytosol)
   Genes: MHMAGNFE_04392

89. Enoyl-[acyl-carrier-protein] reductase (NADPH) (n-C16:1) (__Ecoli_panGEMs__EAR161y)
   Trans-3-cis-9-palmitoleoyl-[acyl-carrier protein] + hydron + NADPH(4-) => Cis-hexadec-9-enoyl-[acyl-carrier protein] (n-C16:1) + NADP(3-)  (cytosol)
   Genes: MHMAGNFE_04392

90. Enoyl-[acyl-carrier-protein] reductase (NADPH) (n-C10:0) (__Ecoli_panGEMs__EAR100y)
   Trans-Dec-2-enoyl-[acyl-carrier protein] + hydron + NADPH(4-) => Decanoyl-ACP (n-C10:0ACP) + NADP(3-)  (cytosol)
   Genes: MHMAGNFE_04392

91. Fatty-acyl-ACP hydrolase (__Ecoli_panGEMs__FA100ACPHi)
   Decanoyl-ACP (n-C10:0ACP) + water => Acyl carrier protein + decanoate + hydron  (cytosol)
   Genes: MHMAGNFE_03501

92. Enoyl-[acyl-carrier-protein] reductase (NADH) (n-C12:1) (__Ecoli_panGEMs__EAR121x)
   Trans-3-cis-5-dodecenoyl-[acyl-carrier protein] + hydron + NADH(2-) => Cis-dodec-5-enoyl-[acyl-carrier protein] (n-C12:1) + NAD(1-)  (cytosol)
   Genes: MHMAGNFE_04392

93. Enoyl-[acyl-carrier-protein] reductase (NADH) (n-C10:0) (__Ecoli_panGEMs__EAR100x)
   Trans-Dec-2-enoyl-[acyl-carrier protein] + hydron + NADH(2-) => Decanoyl-ACP (n-C10:0ACP) + NAD(1-)  (cytosol)
   Genes: MHMAGNFE_04392

94. Enoyl-[acyl-carrier-protein] reductase (NADH) (n-C12:0) (__Ecoli_panGEMs__EAR120x)
   Trans-Dodec-2-enoyl-[acyl-carrier protein] + hydron + NADH(2-) => Dodecanoyl-ACP (n-C12:0ACP) + NAD(1-)  (cytosol)
   Genes: MHMAGNFE_04392

95. Enoyl-[acyl-carrier-protein] reductase (NADH) (n-C16:0) (__Ecoli_panGEMs__EAR160x)
   Trans-Hexadec-2-enoyl-[acyl-carrier protein] + hydron + NADH(2-) => Palmitoyl-ACP (n-C16:0ACP) + NAD(1-)  (cytosol)
   Genes: MHMAGNFE_04392

96. Enoyl-[acyl-carrier-protein] reductase (NADPH) (n-C14:0) (__Ecoli_panGEMs__EAR140y)
   Trans-Tetradec-2-enoyl-[acyl-carrier protein] + hydron + NADPH(4-) => Myristoyl-ACP (n-C14:0ACP) + NADP(3-)  (cytosol)
   Genes: MHMAGNFE_04392

97. Enoyl-[acyl-carrier-protein] reductase (NADH) (n-C4:0) (__Ecoli_panGEMs__EAR40x)
   But-2-enoyl-[acyl-carrier protein] + hydron + NADH(2-) => Butyryl-ACP (n-C4:0ACP) + NAD(1-)  (cytosol)
   Genes: MHMAGNFE_04392

98. Enoyl-[acyl-carrier-protein] reductase (NADH) (n-C6:0) (__Ecoli_panGEMs__EAR60x)
   Trans-Hex-2-enoyl-[acyl-carrier protein] + hydron + NADH(2-) => Hexanoyl-ACP (n-C6:0ACP) + NAD(1-)  (cytosol)
   Genes: MHMAGNFE_04392

99. Enoyl-[acyl-carrier-protein] reductase (NADH) (n-C8:0) (__Ecoli_panGEMs__EAR80x)
   Trans-Oct-2-enoyl-[acyl-carrier protein] + hydron + NADH(2-) => Octanoyl-ACP (n-C8:0ACP) + NAD(1-)  (cytosol)
   Genes: MHMAGNFE_04392

100. phospho-N-acetylmuramoyl-pentapeptide-transferase (meso-2,6-diaminopimelate) (PAPPT3), EC 2.7.8.13
   ditrans,polycis-undecaprenyl phosphate(2-) + UDP-N-acetylmuramoyl-L-alanyl-gamma-D-glutamyl-meso-2,6-diaminopimeloyl-D-alanyl-D-alaninate(4-) => undecaprenyldiphospho-N-acetylmuramoyl-L-alanyl-D-gamma-glutamyl-meso-2,6-diaminopimeloyl-D-alanyl-D-alanine(4-) + uridine 5'-monophosphate(2-)  (cytosol)
   Genes: MHMAGNFE_03186

101. UDP-N-acetylglucosamine-N-acetylmuramyl-(pentapeptide)pyrophosphoryl-undecaprenol N-acetylglucosamine transferase (UAGPT3), EC 2.4.1.227
   UDP-N-acetyl-alpha-D-glucosamine(2-) + undecaprenyldiphospho-N-acetylmuramoyl-L-alanyl-D-gamma-glutamyl-meso-2,6-diaminopimeloyl-D-alanyl-D-alanine(4-) => hydron + undecaprenyldiphospho-N-acetyl-(N-acetylglucosaminyl)muramoyl-L-alanyl-D-gamma-glutamyl-meso-2,6-diaminopimeloyl-D-alanyl-D-alanine(4-) + UDP(3-)  (cytosol)
   Genes: MHMAGNFE_03189

102. Poly-?-1,6-N-acetyl-D-glucosamine synthase (__Ecoli_panGEMs__PUACGAMS)
   Poly-?-1,6-N-acetyl-D-glucosamine + UDP(3-) <=> UDP-N-acetyl-alpha-D-glucosamine(2-)  (cytosol)
   Genes: MHMAGNFE_04148 and MHMAGNFE_04149

103. UDP-N-acetylglucosamine 2-epimerase (UAG2E), EC 5.1.3.14
   UDP-N-acetyl-alpha-D-glucosamine(2-) <=> UDP-N-acetyl-alpha-D-mannosamine(2-)  (cytosol)
   Genes: MHMAGNFE_02448

104. UDP-N-acetylglucosamine:undecaprenylphosphate N-acetylglucosamine -1-phosphate transferase (ACGAMT)
   UDP-N-acetyl-alpha-D-glucosamine(2-) + ditrans,polycis-undecaprenyl phosphate(2-) => uridine 5'-monophosphate(2-) + N-acetyl-alpha-D-glucosaminyl-1-diphospho-ditrans,polycis-undecaprenol(2-)  (cytosol)
   Genes: MHMAGNFE_02446

105. UDP-N-acetyl-D-mannosaminuronic acid transferase (ACMAMUT), EC 2.4.1.180
   UDP-N-acetyl-alpha-D-mannosaminouronate(3-) + N-acetyl-alpha-D-glucosaminyl-1-diphospho-ditrans,polycis-undecaprenol(2-) => hydron + UDP(3-) + beta-D-ManNAcA-(1->4)-alpha-D-GlcNAc-1-diphospho-ditrans,polycis-undecaprenol(3-)  (cytosol)
   Genes: MHMAGNFE_02457

106. GDP-mannose phyrophosphatase (GDPMNP), EC 3.6.1.-, 3.6.1.21
   GDP-alpha-D-mannose(2-) + water => guanosine 5'-monophosphate(2-) + 2 hydron + alpha-D-mannose 1-phosphate(2-)  (cytosol)
   Genes: MHMAGNFE_01049

107. UDP-N-acetylmuramoyl-L-alanine synthetase (UAMAS), EC 6.3.2.8
   L-alanine + ATP(4-) + UDP-N-acetyl-alpha-D-muramate(3-) => ADP(3-) + hydron + hydrogenphosphate + UDP-N-acetylmuramoyl-L-alaninate(3-)  (cytosol)
   Genes: MHMAGNFE_03190

108. UDP-N-acetylmuramoyl-L-alanyl-D-glutamate synthetase (UAMAGS), EC 6.3.2.9
   ATP(4-) + D-glutamate(1-) + UDP-N-acetylmuramoyl-L-alaninate(3-) => ADP(3-) + hydron + hydrogenphosphate + UDP-N-acetyl-alpha-D-muramoyl-L-alanyl-D-glutamate(4-)  (cytosol)
   Genes: MHMAGNFE_03187

109. UDP-N-acetylmuramoyl-L-alanyl-D-glutamyl-meso-2,6-diaminopimelate synthetase (UAAGDS), EC 6.3.2.13
   meso-2,6-diaminopimelic acid dizwitterion + ATP(4-) + UDP-N-acetyl-alpha-D-muramoyl-L-alanyl-D-glutamate(4-) => ADP(3-) + hydron + hydrogenphosphate + UDP-N-acetyl-alpha-D-muramoyl-L-alanyl-D-gamma-glutamyl-meso-2,6-diaminoheptanedioate(4-)  (cytosol)
   Genes: MHMAGNFE_03184

110. fatty-acid-CoA ligase (hexadecanoate transport via vectoral Co-A coupling) (FACOAL160t2pp)
   ATP(4-) [cytosol] + coenzyme A(4-) [cytosol] + hydron [periplasm] + hexadecanoate [periplasm] => adenosine 5'-monophosphate(2-) [cytosol] + hydron [cytosol] + palmitoyl-CoA(4-) [cytosol] + diphosphate(3-) [cytosol]
   Genes: MHMAGNFE_00211 or MHMAGNFE_00361

111. fatty-acid-CoA thioesterase (hexadecanoate) (FACOAE160), EC 3.1.2.2, 3.1.2.22
   water + palmitoyl-CoA(4-) => coenzyme A(4-) + hydron + hexadecanoate  (cytosol)
   Genes: MHMAGNFE_03552

112. fatty-acid-CoA ligase (octadecanoate transport via vectoral Co-A coupling) (FACOAL180t2pp)
   ATP(4-) [cytosol] + coenzyme A(4-) [cytosol] + hydron [periplasm] + octadecanoate [periplasm] => adenosine 5'-monophosphate(2-) [cytosol] + hydron [cytosol] + diphosphate(3-) [cytosol] + stearoyl-CoA(4-) [cytosol]
   Genes: MHMAGNFE_00211 or MHMAGNFE_00361

113. fatty-acid-CoA thioesterase (octadecanoate) (FACOAE180), EC 3.1.2.2
   water + stearoyl-CoA(4-) => coenzyme A(4-) + hydron + octadecanoate  (cytosol)
   Genes: MHMAGNFE_03552

114. fatty-acid-CoA ligase (octanoate transport via vectoral Co-A coupling) (FACOAL80t2pp)
   ATP(4-) [cytosol] + coenzyme A(4-) [cytosol] + hydron [periplasm] + octanoate [periplasm] => adenosine 5'-monophosphate(2-) [cytosol] + hydron [cytosol] + octanoyl-CoA(4-) [cytosol] + diphosphate(3-) [cytosol]
   Genes: MHMAGNFE_00361 or MHMAGNFE_00211

115. fatty-acid-CoA thioesterase (octanoate) (FACOAE80)
   water + octanoyl-CoA(4-) => coenzyme A(4-) + hydron + octanoate  (cytosol)
   Genes: MHMAGNFE_03552

116. fatty-acid-CoA ligase (hexanoate transport via vectoral Co-A coupling) (FACOAL60t2pp)
   ATP(4-) [cytosol] + coenzyme A(4-) [cytosol] + hydron [periplasm] + hexanoate [periplasm] => adenosine 5'-monophosphate(2-) [cytosol] + hydron [cytosol] + hexanoyl-CoA(4-) [cytosol] + diphosphate(3-) [cytosol]
   Genes: MHMAGNFE_00361 or MHMAGNFE_00211

117. fatty-acid-CoA thioesterase (hexanoate) (FACOAE60)
   water + hexanoyl-CoA(4-) => coenzyme A(4-) + hydron + hexanoate  (cytosol)
   Genes: MHMAGNFE_03552

118. fatty-acid-CoA ligase (decanoate transport via vectoral Co-A coupling) (FACOAL100t2pp)
   ATP(4-) [cytosol] + coenzyme A(4-) [cytosol] + decanoate [periplasm] + hydron [periplasm] => adenosine 5'-monophosphate(2-) [cytosol] + decanoyl-CoA(4-) [cytosol] + hydron [cytosol] + diphosphate(3-) [cytosol]
   Genes: MHMAGNFE_00361 or MHMAGNFE_00211

119. fatty-acid-CoA thioesterase (decanoate) (FACOAE100), EC 3.1.2.2
   decanoyl-CoA(4-) + water => coenzyme A(4-) + decanoate + hydron  (cytosol)
   Genes: MHMAGNFE_03552

120. fatty-acid-CoA ligase (dodecanoate transport via vectoral Co-A coupling) (FACOAL120t2pp)
   ATP(4-) [cytosol] + coenzyme A(4-) [cytosol] + dodecanoate [periplasm] + hydron [periplasm] => adenosine 5'-monophosphate(2-) [cytosol] + lauroyl-CoA(4-) [cytosol] + hydron [cytosol] + diphosphate(3-) [cytosol]
   Genes: MHMAGNFE_00211 or MHMAGNFE_00361

121. fatty-acid-CoA thioesterase (dodecanoate) (FACOAE120), EC 3.1.2.2
   lauroyl-CoA(4-) + water => coenzyme A(4-) + dodecanoate + hydron  (cytosol)
   Genes: MHMAGNFE_03552

122. fatty-acid-CoA ligase (tetradecanoate transport via vectoral Co-A coupling) (FACOAL140t2pp)
   ATP(4-) [cytosol] + coenzyme A(4-) [cytosol] + hydron [periplasm] + tetradecanoate [periplasm] => adenosine 5'-monophosphate(2-) [cytosol] + hydron [cytosol] + diphosphate(3-) [cytosol] + myristoyl-CoA(4-) [cytosol]
   Genes: MHMAGNFE_00211 or MHMAGNFE_00361

123. fatty-acid-CoA thioesterase (tetradecanoate) (FACOAE140), EC 3.1.2.2
   water + myristoyl-CoA(4-) => coenzyme A(4-) + hydron + tetradecanoate  (cytosol)
   Genes: MHMAGNFE_03552

124. fatty-acid-CoA ligase (octadecenoate transport via vectoral Co-A coupling) (FACOAL181t2pp)
   ATP(4-) [cytosol] + coenzyme A(4-) [cytosol] + hydron [periplasm] + oleate [periplasm] => adenosine 5'-monophosphate(2-) [cytosol] + hydron [cytosol] + oleoyl-CoA(4-) [cytosol] + diphosphate(3-) [cytosol]
   Genes: MHMAGNFE_00361 or MHMAGNFE_00211

125. fatty-acid-CoA thioesterase (octadecenoate) (FACOAE181)
   water + oleoyl-CoA(4-) => coenzyme A(4-) + hydron + oleate  (cytosol)
   Genes: MHMAGNFE_03552

126. fatty-acid-CoA ligase (tetradecenoate transport via vectoral Co-A coupling) (FACOAL141t2pp)
   ATP(4-) [cytosol] + coenzyme A(4-) [cytosol] + hydron [periplasm] + myristoleate [periplasm] => adenosine 5'-monophosphate(2-) [cytosol] + hydron [cytosol] + diphosphate(3-) [cytosol] + (9Z)-myristoleoyl-CoA(4-) [cytosol]
   Genes: MHMAGNFE_00211 or MHMAGNFE_00361

127. fatty-acid-CoA thioesterase (tetradecenoate) (FACOAE141)
   water + (9Z)-myristoleoyl-CoA(4-) => coenzyme A(4-) + hydron + myristoleate  (cytosol)
   Genes: MHMAGNFE_03552

128. fatty-acid-CoA ligase (hexadecenoate transport via vectoral Co-A coupling) (FACOAL161t2pp)
   ATP(4-) [cytosol] + coenzyme A(4-) [cytosol] + hydron [periplasm] + palmitoleate [periplasm] => adenosine 5'-monophosphate(2-) [cytosol] + hydron [cytosol] + palmitoleoyl-CoA(4-) [cytosol] + diphosphate(3-) [cytosol]
   Genes: MHMAGNFE_00361 or MHMAGNFE_00211

129. fatty-acid-CoA thioesterase (hexadecenoate) (FACOAE161)
   water + palmitoleoyl-CoA(4-) => coenzyme A(4-) + hydron + palmitoleate  (cytosol)
   Genes: MHMAGNFE_03552

130. glucosamine-1-phosphate N-acetyltransferase (G1PACT), EC 2.3.1.157, 2.3.1.4
   acetyl-CoA(4-) + alpha-D-glucosamine 1-phosphate(1-) => N-acetyl-alpha-D-glucosamine 1-phosphate(2-) + coenzyme A(4-) + hydron  (cytosol)
   Genes: MHMAGNFE_02395

131. glutamine-fructose-6-phosphate transaminase (GF6PTA), EC 2.6.1.16
   beta-D-fructofuranose 6-phosphate(2-) + L-glutamine => alpha-D-glucosamine 6-phosphate(1-) + L-glutamate(1-)  (cytosol)
   Genes: MHMAGNFE_02394

132. Ethanolamine ammonia-lyase (ETHAAL), EC 4.3.1.7
   ethanolaminium(1+) => acetaldehyde + ammonium  (cytosol)
   Genes: MHMAGNFE_01032 and MHMAGNFE_01031

133. myo-inositol 1-phosphatase (MI1PP), EC 3.1.3.25
   water + 1D-myo-inositol 1-phosphate(2-) => myo-inositol + hydrogenphosphate  (cytosol)
   Genes: MHMAGNFE_01122

134. undecaprenyl-diphosphatase (UDCPDP)
   water + ditrans,polycis-undecaprenyl diphosphate(3-) => hydron + hydrogenphosphate + ditrans,polycis-undecaprenyl phosphate(2-)  (cytosol)
   Genes: MHMAGNFE_03921 or MHMAGNFE_04381 or MHMAGNFE_01701

135. undecaprenyl-diphosphatase (periplasm) (UDCPDPpp)
   water + ditrans,polycis-undecaprenyl diphosphate(3-) => hydron + hydrogenphosphate + ditrans,polycis-undecaprenyl phosphate(2-)  (periplasm)
   Genes: MHMAGNFE_04381 or MHMAGNFE_01701 or MHMAGNFE_03921

136. 5-keto-4-deoxyuronate isomerase (KDUI)
   5-dehydro-4-deoxy-D-glucuronate => 3-deoxy-D-glycero-hexo-2,5-diulosonate  (cytosol)
   Genes: MHMAGNFE_01466

137. ?-D-xyloside xylohydrolase (__Ecoli_panGEMs__XYHDL)
   Isoprimeverose + water => D-glucopyranose + D-xylopyranose  (cytosol)
   Genes: MHMAGNFE_02303

138. UDPgalactopyranose mutase (UDPGALM), EC 5.4.99.9
   UDP-alpha-D-galactose(2-) => UDP-alpha-D-galactofuranose(2-)  (cytosol)
   Genes: GAP

Genes: MHMAGNFE_01820, MHMAGNFE_02395, MHMAGNFE_01833, MHMAGNFE_02679, MHMAGNFE_02448, MHMAGNFE_00608, MHMAGNFE_04217, MHMAGNFE_01459, MHMAGNFE_02451, MHMAGNFE_02450, MHMAGNFE_02685, MHMAGNFE_03186, MHMAGNFE_03189, MHMAGNFE_02452, MHMAGNFE_00598, MHMAGNFE_03184, MHMAGNFE_03190, MHMAGNFE_03187, MHMAGNFE_00591, MHMAGNFE_03185, MHMAGNFE_02394, MHMAGNFE_01032, MHMAGNFE_01031, MHMAGNFE_00588, MHMAGNFE_01122, MHMAGNFE_00584, MHMAGNFE_02453, MHMAGNFE_02449, MHMAGNFE_02457, MHMAGNFE_02446, MHMAGNFE_02455, MHMAGNFE_00211, MHMAGNFE_00361, MHMAGNFE_03921, MHMAGNFE_04381, MHMAGNFE_01701, MHMAGNFE_03552, MHMAGNFE_00607, MHMAGNFE_03479, MHMAGNFE_03191, MHMAGNFE_04081, MHMAGNFE_00860, MHMAGNFE_04392, MHMAGNFE_04216, MHMAGNFE_03276, MHMAGNFE_04218, MHMAGNFE_01466, MHMAGNFE_03501, MHMAGNFE_01049, MHMAGNFE_02303, MHMAGNFE_04148, MHMAGNFE_04149, MHMAGNFE_00603, GAP